Reactions with no subsystem in Lactobacillus delbrueckii subsp. bulgaricus ATCC 11842 = JCM 1002 (part 1 of 2)
Subsystem of Lactobacillus delbrueckii subsp. bulgaricus ATCC 11842 (Tjmoutinho/Lactobacillus), a genome-scale metabolic model of Lactobacillus delbrueckii subsp. bulgaricus ATCC 11842 = JCM 1002. It holds 261 reactions and 184 genes.

- H2O + N-Acyl-L-aspartate <=> L-Aspartate + Carboxylic acid in the cytosol. N-Acyl-L-aspartate amidohydrolase (EC 3.5.1.15), encoded by 390333_._7_._peg_._288.
- H2O + gly-asp-L <=> Glycine + L-Aspartate in the cytosol. aminopeptidase (EC 3.4.13.18), encoded by 390333_._7_._peg_._505 or 390333_._7_._peg_._1282.
- H2O + Gly-Phe <=> Glycine + L-Phenylalanine in the cytosol. Gly-Phe aminopeptidase (EC 3.4.11.2), encoded by 390333_._7_._peg_._505 or 390333_._7_._peg_._1282.
- H2O + L-alanylglycine <=> Glycine + L-Alanine in the cytosol. aminopeptidase (EC 3.4.13.18), encoded by 390333_._7_._peg_._505 or 390333_._7_._peg_._1282.
- H2O + Gly-Tyr <=> Glycine + L-Tyrosine in the cytosol. Gly-Try aminopeptidase (EC 3.4.11.2), encoded by 390333_._7_._peg_._505 or 390333_._7_._peg_._1282.
- H2O + Gly-Gln <=> Glycine + L-Glutamine in the cytosol. aminopeptidase (EC 3.4.13.18), encoded by 390333_._7_._peg_._505 or 390333_._7_._peg_._1282.
- H2O + Gly-Cys <=> Glycine + L-Cysteine in the cytosol. Gly-Cys aminopeptidase (EC 3.4.11.2), encoded by 390333_._7_._peg_._505 or 390333_._7_._peg_._1282.
- H2O + gly-glu-L <=> L-Glutamate + Glycine in the cytosol. methionyl aminopeptidase, encoded by 390333_._7_._peg_._505 or 390333_._7_._peg_._1282.
- ATP + L-Glutamate + 10-Formyltetrahydrofolate => ADP + Phosphate + H+ + 10-Formyl-THF-L-glutamate in the cytosol. 10-Formyltetrahydrofolate:L-glutamate ligase (ADP-forming) (EC 6.3.2.12, 6.3.2.17), encoded by (390333_._7_._peg_._222 or 390333_._7_._peg_._674) and (390333_._7_._peg_._222 or 390333_._7_._peg_._674).
- H2O + ala-L-glu-L <=> L-Glutamate + L-Alanine in the cytosol. methionyl aminopeptidase, encoded by 390333_._7_._peg_._505 or 390333_._7_._peg_._1282.
- ATP + L-Glutamate + H+ <=> ADP + L-Glutamyl 1-phosphate in the cytosol. ATP:L-glutamate 1-phosphotransferase (EC 2.7.2.13), encoded by 390333_._7_._peg_._583.
- 41.2914 ATP + 0.00793966 NAD + 0.00793966 NADP + 0.00793966 CoA + 0.00793966 FAD + 0.00793966 Pyridoxal phosphate + 0.00793966 S-Adenosyl-L-methionine + 0.261005 L-Glutamate + 0.00793966 Heme + 0.00793966 Mn2+ + 0.409331 Glycine + 0.00793966 Zn2+ + 0.267561 L-Alanine + 0.0424026 GTP + 0.323695 L-Lysine + 0.148326 L-Aspartate + 0.00793966 GSH + 0.00793966 Sulfate + 0.193398 L-Arginine + 0.0261242 CTP + 0.261005 L-Glutamine + 0.216753 L-Serine + 0.00793966 TPP + 0.00793966 Cu2+ + 0.113498 L-Methionine + 0.0282247 UTP + 0.00793966 Ca2+ + 0.0544956 L-Tryptophan + 0.176189 L-Phenylalanine + 41.257 H+ + 0.11104 L-Tyrosine + 0.056954 L-Cysteine + 0.00793966 Tetrahydrofolate + 0.00793966 Cl- + 0.34746 L-Leucine + 0.0135174 dATP + 0.00793966 Putrescine + 0.0819482 L-Histidine + 0.161028 L-Proline + 0.148326 L-Asparagine + 0.00793966 Co2+ + 0.307716 L-Valine + 0.186842 L-Threonine + 0.00793966 Calomide + 0.00793966 10-Formyltetrahydrofolate + 0.00793966 K+ + 0.00793966 Riboflavin + 0.0133561 dGTP + 0.00793966 Mg + 0.00793966 Spermidine + 0.270429 L-Isoleucine + 0.00793966 5-Methyltetrahydrofolate + 0.0133561 dCTP + 0.0135174 TTP + 0.00793966 Siroheme + 0.00180606 Bactoprenyl diphosphate + 0.00793966 Fe2+ + 0.00793966 fe3 + 0.00180606 tcam + 0.00793966 ACP + 0.00793966 2-Demethylmenaquinone 8 + 0.00793966 Menaquinone 8 + 0.00858713 phosphatidylethanolamine dioctadecanoyl + 0.00858713 Phosphatidylglycerol dioctadecanoyl + 0.00793966 Ubiquinone-8 + 0.00180606 Peptidoglycan polymer (n subunits) + 0.00180606 glycerol teichoic acid (n=45), linked, unsubstituted + 0.00180606 glycerol teichoic acid (n=45), linked, D-ala substituted + 0.00180606 glycerol teichoic acid (n=45), linked, glucose substituted + 0.00858713 Diisoheptadecanoylphosphatidylethanolamine + 0.00858713 Dianteisoheptadecanoylphosphatidylethanolamine + 0.00858713 Diisoheptadecanoylphosphatidylglycerol + 0.00858713 Dianteisoheptadecanoylphosphatidylglycerol + 0.00180606 Stearoyllipoteichoic acid (n=24), linked, unsubstituted + 0.00180606 Isoheptadecanoyllipoteichoic acid (n=24), linked, unsubstituted + 0.00180606 Anteisoheptadecanoyllipoteichoic acid (n=24), linked, unsubstituted + 0.00180606 Stearoyllipoteichoic acid (n=24), linked, glucose substituted + 0.00180606 Isoheptadecanoyllipoteichoic acid (n=24), linked, glucose substituted + 0.00180606 Anteisoheptadecanoyllipoteichoic acid (n=24), linked, glucose substituted + 0.00180606 Stearoyllipoteichoic acid (n=24), linked, N-acetyl-D-glucosamine + 0.00180606 Isoheptadecanoyllipoteichoic acid (n=24), linked, N-acetyl-D-glucosamine + 0.00180606 Anteisoheptadecanoyllipoteichoic acid (n=24), linked, N-acetyl-D-glucosamine + 0.00180606 Stearoyllipoteichoic acid (n=24), linked, D-alanine substituted + 0.00180606 Isoheptadecanoyllipoteichoic acid (n=24), linked, D-alanine substituted + 0.00180606 Anteisoheptadecanoyllipoteichoic acid (n=24), linked, D-alanine substituted + 0.00858713 Stearoylcardiolipin (B. subtilis) + 0.00858713 Isoheptadecanoylcardiolipin (B. subtilis) + 0.00858713 Anteisoheptadecanoylcardiolipin (B. subtilis) + Protein biosynthesis + DNA replication + RNA transcription => 45.354 H2O + 41.257 ADP + 41.2491 Phosphate + 0.184893 PPi + 0.00793966 Dimethylbenzimidazole + 0.00793966 Cobinamide + Biomass + 0.00793966 apo-ACP + 0.00722423 Peptidoglycan polymer (n-1 subunits) in the cytosol. GramPositiveBiomass auto biomass, no gene assigned.
- Undecaprenyl-diphospho-N-acetylmuramoyl--N-acetylglucosamine-L-ala-D-glu-meso-2-6-diaminopimeloyl-D-ala-D-ala + Peptidoglycan polymer (n-1 subunits) <=> Bactoprenyl diphosphate + Peptidoglycan polymer (n subunits) in the cytosol. Peptidoglycan subunit synthesis, encoded by 390333_._7_._peg_._1388 or 390333_._7_._peg_._915.
- Prenol-45n teichoic acid + Peptidoglycan polymer (n-1 subunits) => H+ + Undecaprenylphosphate + glycerol teichoic acid (n=45), linked, unsubstituted in the cytosol. Teichoic acid (unsubstituted) export (EC 3.6.3.40), no gene assigned.
- Prenol-45n teichoic acid-glucose substituted + Peptidoglycan polymer (n-1 subunits) => H+ + Undecaprenylphosphate + glycerol teichoic acid (n=45), linked, glucose substituted in the cytosol. Teichoic acid (glucose substituted) export (EC 3.6.3.40), no gene assigned.
- Prenol-45n teichoic acid-alanine substituted + Peptidoglycan polymer (n-1 subunits) => H+ + Undecaprenylphosphate + glycerol teichoic acid (n=45), linked, D-ala substituted in the cytosol. Teichoic acid (D-alanine substituted) export (EC 3.6.3.40), no gene assigned.
- H2O + ala-L-Thr-L <=> L-Alanine + L-Threonine in the cytosol. methionyl aminopeptidase, encoded by 390333_._7_._peg_._505 or 390333_._7_._peg_._1282.
- H2O + Ala-Gln <=> L-Alanine + L-Glutamine in the cytosol. aminopeptidase (EC 3.4.13.18), encoded by 390333_._7_._peg_._505 or 390333_._7_._peg_._1282.
- H2O + ala-L-asp-L <=> L-Alanine + L-Aspartate in the cytosol. aminopeptidase (EC 3.4.13.18), encoded by 390333_._7_._peg_._505 or 390333_._7_._peg_._1282.
- H2O + Ala-His <=> L-Alanine + L-Histidine in the cytosol. aminopeptidase (EC 3.4.13.18), encoded by 390333_._7_._peg_._505 or 390333_._7_._peg_._1282.
- H2O + H+ + met-L-ala-L <=> L-Alanine + L-Methionine in the cytosol. methionyl aminopeptidase, encoded by 390333_._7_._peg_._505 or 390333_._7_._peg_._1282.
- H2O + Gly-Met <=> Glycine + L-Methionine in the cytosol. aminopeptidase (EC 3.4.13.18), encoded by 390333_._7_._peg_._505 or 390333_._7_._peg_._1282.
- H2O + Gly-Leu <=> Glycine + L-Leucine in the cytosol. Gly-Leu aminopeptidase (EC 3.4.11.2), encoded by 390333_._7_._peg_._505 or 390333_._7_._peg_._1282.
- H2O + Glycodeoxycholate <=> Glycine + Deoxycholate in the cytosol. Glycodeoxycholate amidohydrolase (EC 3.5.1.24), encoded by 390333_._7_._peg_._204 or 390333_._7_._peg_._415.
- H2O + gly-asn-L <=> Glycine + L-Asparagine in the cytosol. methionyl aminopeptidase, encoded by 390333_._7_._peg_._505 or 390333_._7_._peg_._1282.
- H2O + Taurodeoxycholate <=> Taurine + Deoxycholate in the cytosol. Taurodeoxycholate amidohydrolase (EC 3.5.1.24), encoded by 390333_._7_._peg_._204 or 390333_._7_._peg_._415.
- ATP + L-Tyrosine + L-Cysteine + 1-deoxy-D-xylulose5-phosphate => H2O + CO2 + PPi + AMP + L-Alanine + 2 H+ + 4-Methyl-5--2-phosphoethyl-thiazole + 4-Hydroxy-benzylalcohol in the cytosol. thiazole phosphate synthesis, encoded by 390333_._7_._peg_._700.
- Succinate + H+ + Cystathionine <=> L-Cysteine + O-Succinyl-L-homoserine in the cytosol. O-Succinyl-L-homoserine succinate-lyase (adding cysteine) (EC 2.5.1.48), encoded by 390333_._7_._peg_._1286.
- H2O + O-Acylcarnitine <=> Carboxylic acid + H+ + Carnitine in the cytosol. O-Acylcarnitine acylhydrolase (EC 3.1.1.28), encoded by 390333_._7_._peg_._538.
- 24 CDPglycerol + Diglucosyl-1,2 diisohexadecanoylglycerol <=> 24 CMP + 24 H+ + Isohexadecanoyllipoteichoic acid (n=24), linked, unsubstituted in the cytosol. isohexadecanoyl-lipoteichoic acid synthesis (n=24), linked, unsubstituted (EC 2.7.8.12), encoded by 390333_._7_._peg_._403.
- 24 ATP + 24 D-Alanine + Isohexadecanoyllipoteichoic acid (n=24), linked, unsubstituted => 24 PPi + 24 AMP + 48 H+ + Isohexadecanoyllipoteichoic acid (n=24), linked, D-alanine substituted in the cytosol. isohexadecanoyl-lipoteichoic acid synthesis (n=24), unlinked, D-alanine substituted, encoded by 390333_._7_._peg_._1878.
- 24 UDP-glucose + Isohexadecanoyllipoteichoic acid (n=24), linked, unsubstituted <=> 24 UDP + Isohexadecanoyllipoteichoic acid (n=24), linked, glucose substituted in the cytosol. isohexadecanoyl-lipoteichoic acid synthesis (n=24), linked, glucose substituted (EC 2.4.1.52), encoded by 390333_._7_._peg_._406.
- CoA + Myristoyl-ACP <=> Myristoyl-CoA + ACP in the cytosol. [Acyl-carrier-protein] acetyltransferase, encoded by 390333_._7_._peg_._831.
- CoA + H+ + Octodecanoyl-ACP <=> strcoa + ACP in the cytosol. stearyl-ACP:[acyl-carrier-protein] transferase (EC 2.3.1.3), encoded by 390333_._7_._peg_._831.
- CoA + 2 H+ + 13-methyl-tetra-decanoyl-ACP <=> fa3coa + ACP in the cytosol. 13-methyl-tetra-decanoyl-ACP:[acyl-carrier-protein] transferase (EC 2.3.1.0), encoded by 390333_._7_._peg_._831.
- 2-Methylbutyryl-CoA + ACP <=> CoA + H+ + 2-methylbutyryl-ACP in the cytosol. 2-methylbutanoyl-CoA:[acyl-carrier-protein] transferase (EC 2.3.1.0), encoded by 390333_._7_._peg_._831.
- Malonyl-acyl-carrierprotein- + 2-methylbutyryl-ACP => CO2 + ACP + 4-methyl-3-oxo-hexanoyl-ACP in the cytosol. 4-methyl-3-oxo-hexanoyl-ACP:malonyl-[acyl-carrier-protein] C-acyltransferase (decarboxylating) (EC 2.3.1.0), encoded by 390333_._7_._peg_._829 and 390333_._7_._peg_._833.
- Isobutyryl-CoA + ACP <=> CoA + H+ + isobutyryl-ACP in the cytosol. 2-methylpropionyl-CoA:[acyl-carrier-protein] transferase (EC 2.3.1.0), encoded by 390333_._7_._peg_._831.
- Malonyl-acyl-carrierprotein- + isobutyryl-ACP => CO2 + ACP + 4-methyl-3-oxo-pentanoyl-ACP in the cytosol. 2-methylpropionyl-ACP:malonyl-[acyl-carrier-protein] C-acyltransferase (decarboxylating) (EC 2.3.1.0), encoded by 390333_._7_._peg_._829 and 390333_._7_._peg_._833.
- CoA + 2 H+ + 14-methyl-hexa-decanoyl-ACP <=> fa12coa + ACP in the cytosol. 14-methyl-hexa-decanoyl-ACP:[acyl-carrier-protein] transferase (EC 2.3.1.0), encoded by 390333_._7_._peg_._831.
- fa12coa + 1-anteisoheptadecanoyl-sn-glycerol 3-phosphate => CoA + H+ + 1,2-dianteisoheptadecanoyl-sn-glycerol 3-phosphate in the cytosol. anteisoheptadecanoyl-1-acylglycerol-3-phosphate O-acyltransferase (EC 2.3.1.51), no gene assigned.
- CTP + 1,2-dianteisoheptadecanoyl-sn-glycerol 3-phosphate <=> PPi + H+ + CDP-1,2-dianteisoheptadecanoylglycerol in the cytosol. anteisoheptadecanoyl-phosphatidate cytidylyltransferase (EC 2.7.7.41), encoded by 390333_._7_._peg_._1198.
- Glycerol-3-phosphate + CDP-1,2-dianteisoheptadecanoylglycerol <=> CMP + Dianteisoheptadecanoylphosphatidylglycerophosphate in the cytosol. anteisoheptadecanoyl-CDPdiacylglycerol:sn-glycerol-3-phosphate 3-phosphatidyltransferase (EC 2.7.8.5), encoded by 390333_._7_._peg_._548.
- H2O + Dianteisoheptadecanoylphosphatidylglycerophosphate => Phosphate + H+ + Dianteisoheptadecanoylphosphatidylglycerol in the cytosol. anteisoheptadecanoyl-Phosphatidylglycerophosphate phosphohydrolase (EC 3.1.3.27), no gene assigned.
- 2 Dianteisoheptadecanoylphosphatidylglycerol => Glycerol + Anteisoheptadecanoylcardiolipin (B. subtilis) in the cytosol. anteisoheptadecanoyl-cardiolipin synthase, no gene assigned.
- H2O + Glycerophosphoglycerol <=> H+ + Glycerol-3-phosphate + Glycerol in the cytosol. Glycerophosphodiester phosphodiesterase (Glycerophosphoglycerol) (EC 3.1.4.46), encoded by 390333_._7_._peg_._1689 or 390333_._7_._peg_._1691.
- Glycerol-3-phosphate + CDP-1,2-diisopentadecanoylglycerol <=> CMP + Diisopentadecanoylphosphatidylglycerophosphate in the cytosol. isopentadecanoyl-CDPdiacylglycerol:sn-glycerol-3-phosphate 3-phosphatidyltransferase (EC 2.7.8.5), encoded by 390333_._7_._peg_._548.
- Glycerol-3-phosphate + CDP-1,2-dianteisopentadecanoylglycerol <=> CMP + Dianteisopentadecanoylphosphatidylglycerophosphate in the cytosol. anteisopentadecanoyl-CDPdiacylglycerol:sn-glycerol-3-phosphate 3-phosphatidyltransferase (EC 2.7.8.5), encoded by 390333_._7_._peg_._548.
- Glycerol-3-phosphate + CDP-1,2-dihexadecanoylglycerol <=> CMP + Phosphatidylglycerophosphate dihexadecanoyl in the cytosol. Phosphatidylglycerol synthase (n-C16:0) (EC 2.7.8.5), encoded by 390333_._7_._peg_._548.
- Glycerol-3-phosphate + CDP-1,2-dioctadec-11-enoylglycerol <=> CMP + Phosphatidylglycerophosphate dioctadec-11-enoyl in the cytosol. Phosphatidylglycerol synthase (n-C18:1) (EC 2.7.8.5), encoded by 390333_._7_._peg_._548.
- Glycerol-3-phosphate + CDP-1,2-diisohexadecanoylglycerol <=> CMP + Diisohexadecanoylphosphatidylglycerophosphate in the cytosol. isohexadecanoyl-CDPdiacylglycerol:sn-glycerol-3-phosphate 3-phosphatidyltransferase (EC 2.7.8.5), encoded by 390333_._7_._peg_._548.
- Glycerol-3-phosphate + CDP-1,2-dioctadecanoylglycerol <=> CMP + Phosphatidylglycerophosphate dioctadecanoyl in the cytosol. Phosphatidylglycerol synthase (n-C18:0) (EC 2.7.8.5), encoded by 390333_._7_._peg_._548.
- Glycerol-3-phosphate + CDP-1,2-ditetradec-7-enoylglycerol <=> CMP + Phosphatidylglycerophosphate ditetradec-7-enoyl in the cytosol. Phosphatidylglycerol synthase (n-C14:1) (EC 2.7.8.5), encoded by 390333_._7_._peg_._548.
- Glycerol-3-phosphate + CDP-1,2-ditetradecanoylglycerol <=> CMP + Phosphatidylglycerophosphate ditetradecanoyl in the cytosol. Phosphatidylglycerol synthase (n-C14:0) (EC 2.7.8.5), encoded by 390333_._7_._peg_._548.
- Glycerol-3-phosphate + CDP-1,2-diisoheptadecanoylglycerol <=> CMP + Diisoheptadecanoylphosphatidylglycerophosphate in the cytosol. isoheptadecanoyl-CDPdiacylglycerol:sn-glycerol-3-phosphate 3-phosphatidyltransferase (EC 2.7.8.5), encoded by 390333_._7_._peg_._548.
- H2O + Diisoheptadecanoylphosphatidylglycerophosphate => Phosphate + H+ + Diisoheptadecanoylphosphatidylglycerol in the cytosol. isoheptadecanoyl-Phosphatidylglycerophosphate phosphohydrolase (EC 3.1.3.27), no gene assigned.
- 2 Diisoheptadecanoylphosphatidylglycerol => Glycerol + Isoheptadecanoylcardiolipin (B. subtilis) in the cytosol. isoheptadecanoyl-cardiolipin synthase, no gene assigned.
- Glycerol-3-phosphate + CDP-1,2-diisotetradecanoylglycerol <=> CMP + Diisotetradecanoylphosphatidylglycerophosphate in the cytosol. isotetradecanoyl-CDPdiacylglycerol:sn-glycerol-3-phosphate 3-phosphatidyltransferase (EC 2.7.8.5), encoded by 390333_._7_._peg_._548.
- Glycerol-3-phosphate + CDP-1,2-didodecanoylglycerol <=> CMP + Phosphatidylglycerophosphate didodecanoyl in the cytosol. Phosphatidylglycerol synthase (n-C12:0) (EC 2.7.8.5), encoded by 390333_._7_._peg_._548.
- Glycerol-3-phosphate + CDP-1,2-dihexadec-9-enoylglycerol <=> CMP + Phosphatidylglycerophosphate dihexadec-9-enoyl in the cytosol. Phosphatidylglycerol synthase (n-C16:1) (EC 2.7.8.5), encoded by 390333_._7_._peg_._548.
- Glycerol-3-phosphate + fa12coa => CoA + 1-anteisoheptadecanoyl-sn-glycerol 3-phosphate in the cytosol. anteisoheptadecanoyl-glycerol-3-phosphate O-acyltransferase (EC 2.3.1.15), no gene assigned.
- 2 H+ + Glycerol-3-phosphate + ocdca => H2O + 2-octadecanoyl-sn-glycerol 3-phosphate in the cytosol. Lysophospholipase L2 (2-acylglycerophosphotidate, n-C18:0) (EC 3.1.1.5), no gene assigned.
- H+ + ocdca + 2-octadecanoyl-sn-glycerol 3-phosphate => H2O + 1,2-dioctadecanoyl-sn-glycerol 3-phosphate in the cytosol. Phospholipase A1 (phosphatidate, n-C18:0) (periplasm) (EC 3.1.1.32), no gene assigned.
- CTP + 1,2-dioctadecanoyl-sn-glycerol 3-phosphate <=> PPi + H+ + CDP-1,2-dioctadecanoylglycerol in the cytosol. CDP-diacylglycerol synthetase (n-C18:0) (EC 2.7.7.41), encoded by 390333_._7_._peg_._1198.
- ADP + 1,2-dioctadecanoyl-sn-glycerol 3-phosphate => ATP + 1,2-Diacyl-sn-glycerol dioctadecanoyl in the cytosol. diacylglycerol kinase (n-C18:0) (EC 2.7.1.107), no gene assigned.
- UDP-glucose + 1,2-Diacyl-sn-glycerol dioctadecanoyl => UDP + Monoglucosyl-1,2 distearoylglycerol in the cytosol. stearoyl-UDP-glucosyltransferase (monoglucosyl), no gene assigned.
- UDP-glucose + Monoglucosyl-1,2 distearoylglycerol => UDP + Diglucosyl-1,2 distearoylglycerol in the cytosol. stearoyl-UDP-glucosyltransferase (diglucosyl), no gene assigned.
- 24 CDPglycerol + Diglucosyl-1,2 distearoylglycerol <=> 24 CMP + 24 H+ + Stearoyllipoteichoic acid (n=24), linked, unsubstituted in the cytosol. stearoyl-lipoteichoic acid synthesis (n=24), linked, unsubstituted (EC 2.7.8.12), encoded by 390333_._7_._peg_._403.
- 24 UDP-glucose + Stearoyllipoteichoic acid (n=24), linked, unsubstituted <=> 24 UDP + Stearoyllipoteichoic acid (n=24), linked, glucose substituted in the cytosol. stearoyl-lipoteichoic acid synthesis (n=24), linked, glucose substituted (EC 2.4.1.52), encoded by 390333_._7_._peg_._406.
- 24 ATP + 24 D-Alanine + Stearoyllipoteichoic acid (n=24), linked, unsubstituted => 24 PPi + 24 AMP + 48 H+ + Stearoyllipoteichoic acid (n=24), linked, D-alanine substituted in the cytosol. stearoyl-lipoteichoic acid synthesis (n=24), unlinked, D-alanine substituted, encoded by 390333_._7_._peg_._1878.
- 24 UDP-N-acetylglucosamine + Stearoyllipoteichoic acid (n=24), linked, unsubstituted => 24 UDP + Stearoyllipoteichoic acid (n=24), linked, N-acetyl-D-glucosamine in the cytosol. stearoyl-lipoteichoic acid synthesis (n=24), linked, N-acetylglucosamine substituted (EC 2.7.8.-), no gene assigned.
- Glycerol-3-phosphate + fa11coa => CoA + 1-isoheptadecanoyl-sn-glycerol 3-phosphate in the cytosol. isoheptadecanoyl-glycerol-3-phosphate O-acyltransferase (EC 2.3.1.15), no gene assigned.
- fa11coa + 1-isoheptadecanoyl-sn-glycerol 3-phosphate => CoA + H+ + 1,2-diisoheptadecanoyl-sn-glycerol 3-phosphate in the cytosol. isoheptadecanoyl-1-acylglycerol-3-phosphate O-acyltransferase (EC 2.3.1.51), no gene assigned.
- CTP + 1,2-diisoheptadecanoyl-sn-glycerol 3-phosphate <=> PPi + H+ + CDP-1,2-diisoheptadecanoylglycerol in the cytosol. isoheptadecanoyl-phosphatidate cytidylyltransferase (EC 2.7.7.41), encoded by 390333_._7_._peg_._1198.
- L-Serine + CDP-1,2-diisoheptadecanoylglycerol => CMP + 2 H+ + Diisoheptadecanoylphosphatidylserine in the cytosol. isoheptadecanoyl-CDPdiacylglycerol-serine O-phosphatidyltransferase (EC 2.7.8.8), no gene assigned.
- 2 H+ + Diisoheptadecanoylphosphatidylserine => CO2 + Diisoheptadecanoylphosphatidylethanolamine in the cytosol. isoheptadecanoyl-phosphatidylserine decarboxylase (EC 4.1.1.65), no gene assigned.
- ADP + 1,2-diisoheptadecanoyl-sn-glycerol 3-phosphate => ATP + 1,2-Diisoheptadecanoyl-sn-glycerol in the cytosol. isoheptadecanoyl-Diacylglycerol kinase (EC 2.7.1.107), no gene assigned.
- UDP-glucose + 1,2-Diisoheptadecanoyl-sn-glycerol => UDP + Monoglucosyl-1,2 diisoheptadecanoylglycerol in the cytosol. isoheptadecanoyl-UDP-glucosyltransferase (monoglucosyl), no gene assigned.
- UDP-glucose + Monoglucosyl-1,2 diisoheptadecanoylglycerol => UDP + Diglucosyl-1,2 diisoheptadecanoylglycerol in the cytosol. isoheptadecanoyl-UDP-glucosyltransferase (diglucosyl), no gene assigned.
- 24 CDPglycerol + Diglucosyl-1,2 diisoheptadecanoylglycerol <=> 24 CMP + 24 H+ + Isoheptadecanoyllipoteichoic acid (n=24), linked, unsubstituted in the cytosol. isoheptadecanoyl-lipoteichoic acid synthesis (n=24), linked, unsubstituted (EC 2.7.8.12), encoded by 390333_._7_._peg_._403.
- 24 UDP-glucose + Isoheptadecanoyllipoteichoic acid (n=24), linked, unsubstituted <=> 24 UDP + Isoheptadecanoyllipoteichoic acid (n=24), linked, glucose substituted in the cytosol. isoheptadecanoyl-lipoteichoic acid synthesis (n=24), linked, glucose substituted (EC 2.4.1.52), encoded by 390333_._7_._peg_._406.
- 24 ATP + 24 D-Alanine + Isoheptadecanoyllipoteichoic acid (n=24), linked, unsubstituted => 24 PPi + 24 AMP + 48 H+ + Isoheptadecanoyllipoteichoic acid (n=24), linked, D-alanine substituted in the cytosol. isoheptadecanoyl-lipoteichoic acid synthesis (n=24), unlinked, D-alanine substituted, encoded by 390333_._7_._peg_._1878.
- 24 UDP-N-acetylglucosamine + Isoheptadecanoyllipoteichoic acid (n=24), linked, unsubstituted => 24 UDP + Isoheptadecanoyllipoteichoic acid (n=24), linked, N-acetyl-D-glucosamine in the cytosol. isoheptadecanoyl-lipoteichoic acid synthesis (n=24), linked, N-acetylglucosamine substituted (EC 2.7.8.-), no gene assigned.
- L-Serine + CDP-1,2-dianteisoheptadecanoylglycerol => CMP + 2 H+ + Dianteisoheptadecanoylphosphatidylserine in the cytosol. anteisoheptadecanoyl-CDPdiacylglycerol-serine O-phosphatidyltransferase (EC 2.7.8.8), no gene assigned.
- 2 H+ + Dianteisoheptadecanoylphosphatidylserine => CO2 + Dianteisoheptadecanoylphosphatidylethanolamine in the cytosol. anteisoheptadecanoyl-phosphatidylserine decarboxylase (EC 4.1.1.65), no gene assigned.
- ADP + 1,2-dianteisoheptadecanoyl-sn-glycerol 3-phosphate => ATP + 1,2-Dianteisoheptadecanoyl-sn-glycerol in the cytosol. anteisoheptadecanoyl-Diacylglycerol kinase (EC 2.7.1.107), no gene assigned.
- UDP-glucose + 1,2-Dianteisoheptadecanoyl-sn-glycerol => UDP + Monoglucosyl-1,2 dianteisoheptadecanoylglycerol in the cytosol. anteisoheptadecanoyl-UDP-glucosyltransferase (monoglucosyl), no gene assigned.
- UDP-glucose + Monoglucosyl-1,2 dianteisoheptadecanoylglycerol => UDP + Diglucosyl-1,2 dianteisoheptadecanoylglycerol in the cytosol. anteisoheptadecanoyl-UDP-glucosyltransferase (diglucosyl), no gene assigned.
- 24 CDPglycerol + Diglucosyl-1,2 dianteisoheptadecanoylglycerol <=> 24 CMP + 24 H+ + Anteisoheptadecanoyllipoteichoic acid (n=24), linked, unsubstituted in the cytosol. anteisoheptadecanoyl-lipoteichoic acid synthesis (n=24), linked, unsubstituted (EC 2.7.8.12), encoded by 390333_._7_._peg_._403.
- 24 UDP-glucose + Anteisoheptadecanoyllipoteichoic acid (n=24), linked, unsubstituted <=> 24 UDP + Anteisoheptadecanoyllipoteichoic acid (n=24), linked, glucose substituted in the cytosol. anteisoheptadecanoyl-lipoteichoic acid synthesis (n=24), linked, glucose substituted (EC 2.4.1.52), encoded by 390333_._7_._peg_._406.
- 24 ATP + 24 D-Alanine + Anteisoheptadecanoyllipoteichoic acid (n=24), linked, unsubstituted => 24 PPi + 24 AMP + 48 H+ + Anteisoheptadecanoyllipoteichoic acid (n=24), linked, D-alanine substituted in the cytosol. anteisoheptadecanoyl-lipoteichoic acid synthesis (n=24), unlinked, D-alanine substituted, encoded by 390333_._7_._peg_._1878.
- 24 UDP-N-acetylglucosamine + Anteisoheptadecanoyllipoteichoic acid (n=24), linked, unsubstituted => 24 UDP + Anteisoheptadecanoyllipoteichoic acid (n=24), linked, N-acetyl-D-glucosamine in the cytosol. anteisoheptadecanoyl-lipoteichoic acid synthesis (n=24), linked, N-acetylglucosamine substituted (EC 2.7.8.-), no gene assigned.
- CoA + 2 H+ + 12-methyl-tetra-decanoyl-ACP <=> fa4coa + ACP in the cytosol. 12-methyl-tetra-decanoyl-ACP:[acyl-carrier-protein] transferase (EC 2.3.1.0), encoded by 390333_._7_._peg_._831.
- CoA + 2 H+ + 12-methyl-tridecanoyl-ACP <=> fa1coa + ACP in the cytosol. 12-methyl-tridecanoyl-ACP:[acyl-carrier-protein] transferase (EC 2.3.1.0), encoded by 390333_._7_._peg_._831.
- CoA + 2 H+ + 15-methyl-hexa-decanoyl-ACP <=> fa11coa + ACP in the cytosol. 15-methyl-hexa-decanoyl-ACP:[acyl-carrier-protein] transferase (EC 2.3.1.0), encoded by 390333_._7_._peg_._831.
- CoA + 2 H+ + 14-methyl-pentadecanoyl-ACP <=> fa6coa + ACP in the cytosol. 14-methyl-pentadecanoyl-ACP:[acyl-carrier-protein] transferase (EC 2.3.1.0), encoded by 390333_._7_._peg_._831.
- Isovaleryl-CoA + ACP <=> CoA + H+ + isovaleryl-ACP in the cytosol. 3-methylbutanoyl-CoA:[acyl-carrier-protein] transferase (EC 2.3.1.0), encoded by 390333_._7_._peg_._831.
- Malonyl-acyl-carrierprotein- + isovaleryl-ACP => CO2 + ACP + 5-methyl-3-oxo-hexanoyl-ACP in the cytosol. 3-methylbutanoyl-ACP:malonyl-[acyl-carrier-protein] C-acyltransferase (decarboxylating) (EC 2.3.1.0), encoded by 390333_._7_._peg_._829 and 390333_._7_._peg_._833.
- NADPH + H+ + 5-methyl-3-oxo-hexanoyl-ACP => NADP + 5-methyl-3-hydroxy-hexanoyl-ACP in the cytosol. 5-methyl-3-oxo-hexanoyl-ACP:NADP+ oxidoreductase (EC 1.1.1.0), no gene assigned.
- 5-methyl-3-hydroxy-hexanoyl-ACP => H2O + 5-methyl-trans-hex-2-enoyl-ACP in the cytosol. 5-methyl-3-hydroxy-hexanoyl-ACP hydro-lyase (EC 4.2.1.0), no gene assigned.
- NADH + H+ + 5-methyl-trans-hex-2-enoyl-ACP => NAD + 5-methyl-hexanoyl-ACP in the cytosol. 5-methyl-trans-hex-2-enoyl-ACP:NAD+ oxidoreductase (A-specific) (EC 1.3.1.0), encoded by 390333_._7_._peg_._839.
- Malonyl-acyl-carrierprotein- + 5-methyl-hexanoyl-ACP => CO2 + ACP + 7-methyl-3-oxo-octanoyl-ACP in the cytosol. 5-methyl-hexanoyl-ACP:malonyl-[acyl-carrier-protein] C-acyltransferase (decarboxylating) (EC 2.3.1.0), encoded by 390333_._7_._peg_._829 and 390333_._7_._peg_._833.
- NADPH + H+ + 7-methyl-3-oxo-octanoyl-ACP => NADP + 7-methyl-3-hydroxy-octanoyl-ACP in the cytosol. 7-methyl-3-oxo-octanoyl-ACP:NADP+ oxidoreductase (EC 1.1.1.0), no gene assigned.
- 7-methyl-3-hydroxy-octanoyl-ACP => H2O + 7-methyl-trans-oct-2-enoyl-ACP in the cytosol. 7-methyl-3-hydroxy-octanoyl-ACP hydro-lyase (EC 4.2.1.0), no gene assigned.
- NADH + H+ + 7-methyl-trans-oct-2-enoyl-ACP => NAD + 7-methyl-octanoyl-ACP in the cytosol. 7-methyl-trans-oct-2-enoyl-ACP:NAD+ oxidoreductase (A-specific) (EC 1.3.1.0), encoded by 390333_._7_._peg_._839.
- Malonyl-acyl-carrierprotein- + 7-methyl-octanoyl-ACP => CO2 + ACP + 9-methyl-3-oxo-decanoyl-ACP in the cytosol. 7-methyl-octanoyl-ACP:malonyl-[acyl-carrier-protein] C-acyltransferase (decarboxylating) (EC 2.3.1.0), encoded by 390333_._7_._peg_._829 and 390333_._7_._peg_._833.
- NADPH + H+ + 9-methyl-3-oxo-decanoyl-ACP => NADP + 9-methyl-3-hydroxy-decanoyl-ACP in the cytosol. 9-methyl-3-oxo-decanoyl-ACP:NADP+ oxidoreductase (EC 1.1.1.0), no gene assigned.
- 9-methyl-3-hydroxy-decanoyl-ACP => H2O + 9-methyl-trans-dec-2-enoyl-ACP in the cytosol. 9-methyl-3-hydroxy-decanoyl-ACP hydro-lyase (EC 4.2.1.0), no gene assigned.
- NADH + H+ + 9-methyl-trans-dec-2-enoyl-ACP => NAD + 9-methyl-decanoyl-ACP in the cytosol. 9-methyl-trans-dec-2-enoyl-ACP:NAD+ oxidoreductase (A-specific) (EC 1.3.1.0), encoded by 390333_._7_._peg_._839.
- Malonyl-acyl-carrierprotein- + 9-methyl-decanoyl-ACP => CO2 + ACP + 11-methyl-3-oxo-dodecanoyl-ACP in the cytosol. 9-methyl-decanoyl-ACP:malonyl-[acyl-carrier-protein] C-acyltransferase (decarboxylating) (EC 2.3.1.0), encoded by 390333_._7_._peg_._829 and 390333_._7_._peg_._833.
- NADPH + H+ + 11-methyl-3-oxo-dodecanoyl-ACP => NADP + 11-methyl-3-hydroxy-dodecanoyl-ACP in the cytosol. 11-methyl-3-oxo-dodecanoyl-ACP:NADP+ oxidoreductase (EC 1.1.1.0), no gene assigned.
- 11-methyl-3-hydroxy-dodecanoyl-ACP => H2O + 11-methyl-trans-dodec-2-enoyl-ACP in the cytosol. 11-methyl-3-hydroxy-dodecanoyl-ACP hydro-lyase (EC 4.2.1.0), no gene assigned.
- NADH + H+ + 11-methyl-trans-dodec-2-enoyl-ACP => NAD + 11-methyl-dodecanoyl-ACP in the cytosol. 11-methyl-trans-dodec-2-enoyl-ACP:NAD+ oxidoreductase (A-specific) (EC 1.3.1.0), encoded by 390333_._7_._peg_._839.
- Malonyl-acyl-carrierprotein- + 11-methyl-dodecanoyl-ACP => CO2 + ACP + 13-methyl-3-oxo-tetra-decanoyl-ACP in the cytosol. 11-methyl-dodecanoyl-ACP:malonyl-[acyl-carrier-protein] C-acyltransferase (decarboxylating) (EC 2.3.1.0), encoded by 390333_._7_._peg_._829 and 390333_._7_._peg_._833.
- NADPH + H+ + 13-methyl-3-oxo-tetra-decanoyl-ACP => NADP + 13-methyl-3-hydroxy-tetra-decanoyl-ACP in the cytosol. 13-methyl-3-oxo-tetra-decanoyl-ACP:NADP+ oxidoreductase (EC 1.1.1.0), no gene assigned.
- 13-methyl-3-hydroxy-tetra-decanoyl-ACP => H2O + 13-methyl-trans-tetra-dec-2-enoyl-ACP in the cytosol. 13-methyl-3-hydroxy-tetra-decanoyl-ACP hydro-lyase (EC 4.2.1.0), no gene assigned.
- NADH + H+ + 13-methyl-trans-tetra-dec-2-enoyl-ACP => NAD + 13-methyl-tetra-decanoyl-ACP in the cytosol. 13-methyl-trans-tetra-dec-2-enoyl-ACP:NAD+ oxidoreductase (A-specific) (EC 1.3.1.0), encoded by 390333_._7_._peg_._839.
- Malonyl-acyl-carrierprotein- + 13-methyl-tetra-decanoyl-ACP => CO2 + ACP + 15-methyl-3-oxo-hexa-decanoyl-ACP in the cytosol. 13-methyl-tetra-decanoyl-ACP:malonyl-[acyl-carrier-protein] C-acyltransferase (decarboxylating) (EC 2.3.1.0), encoded by 390333_._7_._peg_._829 and 390333_._7_._peg_._833.
- NADPH + H+ + 15-methyl-3-oxo-hexa-decanoyl-ACP => NADP + 15-methyl-3-hydroxy-hexa-decanoyl-ACP in the cytosol. 15-methyl-3-oxo-hexa-decanoyl-ACP:NADP+ oxidoreductase (EC 1.1.1.0), no gene assigned.
- 15-methyl-3-hydroxy-hexa-decanoyl-ACP => H2O + 15-methyl-trans-hexa-dec-2-enoyl-ACP in the cytosol. 15-methyl-3-hydroxy-hexa-decanoyl-ACP hydro-lyase (EC 4.2.1.0), no gene assigned.
- NADH + H+ + 15-methyl-trans-hexa-dec-2-enoyl-ACP => NAD + 15-methyl-hexa-decanoyl-ACP in the cytosol. 15-methyl-trans-hexa-dec-2-enoyl-ACP:NAD+ oxidoreductase (A-specific) (EC 1.3.1.0), encoded by 390333_._7_._peg_._839.
- NADPH + H+ + 4-methyl-3-oxo-hexanoyl-ACP => NADP + 4-methyl-3-hydroxy-hexanoyl-ACP in the cytosol. 4-methyl-3-oxo-hexanoyl-ACP:NADP+ oxidoreductase (EC 1.1.1.0), no gene assigned.
- 4-methyl-3-hydroxy-hexanoyl-ACP => H2O + 4-methyl-trans-hex-2-enoyl-ACP in the cytosol. 4-methyl-3-hydroxy-hexanoyl-ACP hydro-lyase (EC 4.2.1.0), no gene assigned.
- NADH + H+ + 4-methyl-trans-hex-2-enoyl-ACP => NAD + 4-methyl-hexanoyl-ACP in the cytosol. 4-methyl-trans-hex-2-enoyl-ACP:NAD+ oxidoreductase (A-specific) (EC 1.3.1.0), encoded by 390333_._7_._peg_._839.
- Malonyl-acyl-carrierprotein- + 4-methyl-hexanoyl-ACP => CO2 + ACP + 6-methyl-3-oxo-octanoyl-ACP in the cytosol. 4-methyl-hexanoyl-ACP:malonyl-[acyl-carrier-protein] C-acyltransferase (decarboxylating) (EC 2.3.1.0), encoded by 390333_._7_._peg_._829 and 390333_._7_._peg_._833.
- NADPH + H+ + 6-methyl-3-oxo-octanoyl-ACP => NADP + 6-methyl-3-hydroxy-octanoyl-ACP in the cytosol. 6-methyl-3-oxo-octanoyl-ACP:NADP+ oxidoreductase (EC 1.1.1.0), no gene assigned.
- 6-methyl-3-hydroxy-octanoyl-ACP => H2O + 6-methyl-trans-oct-2-enoyl-ACP in the cytosol. 6-methyl-3-hydroxy-octanoyl-ACP hydro-lyase (EC 4.2.1.0), no gene assigned.
- NADH + H+ + 6-methyl-trans-oct-2-enoyl-ACP => NAD + 6-methyl-octanoyl-ACP in the cytosol. 6-methyl-trans-oct-2-enoyl-ACP:NAD+ oxidoreductase (A-specific) (EC 1.3.1.0), encoded by 390333_._7_._peg_._839.